C_aerofaciens (behzadk/ParaGEM): Anaplerotic Reactions
Organism: an organism or community that the file does not name
4 reactions and 5 genes.
The model file names no subsystems; reactions are grouped by the subsystem or pathway that their identifiers have in BiGG, VMH, KEGG or MetaCyc, so a group may be only a fragment of its pathway.

1. Inorganic diphosphatase (PPA), EC 3.6.1.1
   H2O + Diphosphate => H+ + 2 Phosphate  (cytosol)
   Genes: EBA38896_1 or EBA38899_1 or EBA38925_1

2. Inorganic triphosphatase (PPA2), EC 3.6.1.25
   H2O + Inorganic triphosphate => H+ + Phosphate + Diphosphate  (cytosol)
   Genes: EBA38899_1

3. Phosphoenolpyruvate carboxylase (PPC), EC 4.1.1.31
   CO2 + H2O + Phosphoenolpyruvate => H+ + Oxaloacetate + Phosphate  (cytosol)
   Genes: EBA40316_1

4. Phosphoenolpyruvate carboxykinase (PPCK), EC 4.1.1.49
   ATP + Oxaloacetate => ADP + CO2 + Phosphoenolpyruvate  (cytosol)
   Genes: EBA39245_1

Genes: EBA38896_1, EBA38899_1, EBA38925_1, EBA40316_1, EBA39245_1